Nucleotides and nucleic acids in an organism or community that the file does not name
Subsystem of 644 (emmaatlls/git_repository_emma), a genome-scale metabolic model of an organism or community that the file does not name. It holds 6 reactions and 2 genes.
The model file names no subsystems; reactions are grouped by the subsystem or pathway that their identifiers have in BiGG, VMH, KEGG or MetaCyc, so a group may be only a fragment of its pathway.

- 3 AMP + H2O ⇌ Adenosine + Phosphate in the cytosol. 3  nucleotidase  3  AMP (EC 3.1.3.6), encoded by JMCDPC_04157.
- 3 UMP + H2O ⇌ Phosphate + Uridine in the cytosol. 3  nucleotidase  3  UMP (EC 3.1.3.6), encoded by JMCDPC_04157.
- 3 CMP + H2O ⇌ Cytidine + Phosphate in the cytosol. 3  nucleotidase  3  cMP (EC 3.1.3.6), encoded by JMCDPC_04157.
- Guanosine 3 phosphate + H2O ⇌ Guanosine + Phosphate in the cytosol. 3  nucleotidase  guanosine 3  phosphate (EC 3.1.3.6), encoded by JMCDPC_04157.
- ATP + Deoxycytidine → ADP + DCMP + H+ in the cytosol. Deoxycytidine kinase (EC 2.7.1.145, 2.7.1.213, 2.7.1.74), no gene assigned.
- 2 H2O + O2 + Urate → Allantoin + CO2 + Hydrogen peroxide in the cytosol. Uricase (EC 1.7.3.3), encoded by JMCDPC_03646.

Genes: JMCDPC_04157, JMCDPC_03646